One subsystem of Path2Models BMID000000141263, a genome-scale metabolic model of Yersinia pestis (strain D182038): 2 reactions and 2 genes.
The model assigns no subsystems; reactions are grouped by the KEGG pathway of their KEGG reaction, so a group may be only a fragment of its pathway. Arrows are two-way because the pipeline did not curate directions.

1. 1-hydroxymethylnaphthalene:NAD+ oxidoreductase, EC 1.1.1.1
   H(+) + NADH(2-) + 1-naphthaldehyde <=> (1-naphthyl)methanol + NAD(+)  (intracellular)
   Genes: YPD8_1613 or YPD8_1632

2. (2-naphthyl)methanol:NAD+ oxidoreductase, EC 1.1.1.1, 1.1.1.90
   H(+) + NADH(2-) + 2-naphthaldehyde <=> (2-naphthyl)methanol + NAD(+)  (intracellular)
   Genes: YPD8_1613 or YPD8_1632

Genes: YPD8_1613, YPD8_1632

Subsystem: Naphthalene degradation